One subsystem of AGORA2 Enterococcus faecium VAN 342, a genome-scale metabolic model of Enterococcus faecium VAN 342, version 2.01: 5 reactions and 9 genes.

reaction | equation | compartment | EC | gene rule | PMID
3-Hydroxy-L-Tyrosine Carboxy-Lyase | L-dopa + H+ => CO2 + Dopamine | cytosol | 4.1.1.28 | 1157470.3.353.peg or 1157470.3.418.peg | -
prephenate dehydrogenase | NAD+ + Prephenate => 3-(4-hydroxyphenyl)pyruvate + CO2 + NADH | cytosol | 1.3.1.12 | 1157470.3.1794_15.peg | -
Tyrosine Transaminase | 2-Oxoglutarate + L-tyrosine <=> 3-(4-hydroxyphenyl)pyruvate + L-glutamate | cytosol | 2.6.1.1, 2.6.1.5, 2.6.1.57, 2.6.1.9 | 1157470.3.1145_18.peg or 1157470.3.1215_21.peg or 1157470.3.1412_21.peg or 1157470.3.1563_21.peg or 1157470.3.948_21.peg | -
PrephenateNADP+ oxidoreductase(decarboxylating) | NADP+ + Prephenate => 3-(4-hydroxyphenyl)pyruvate + CO2 + NADPH | cytosol | 1.3.1.13 | SKY_RS16950 | -
L-Tyrosine Carboxy-Lyase | H+ + L-tyrosine => CO2 + Tyramine | cytosol | 4.1.1.25, 4.1.1.28 | 1157470.3.353.peg or 1157470.3.418.peg | -

Subsystem: Tyrosine metabolism